Pathway: Nucleotide metabolism - Priestia filamentosa
KEGG pathway beo01232
Organism: Priestia filamentosa (Prokaryotes > Bacteria > Bacilli > Priestia)
Genes are placed on KEGG's reference pathway by orthology. The organism may not use every step.
Class: Pathway map

Deoxyribonucleotide biosynthesis, ADP/GDP/CDP/UDP => dATP/dGTP/dCTP/dUTP (module M00053, complete in this genome):
Step 1: ADP => dADP. dADP + Thioredoxin disulfide + H2O <=> Thioredoxin + ADP (R02017, EC 1.17.4.1). Catalysed by ribonucleoside-diphosphate reductase alpha chain: BEH_06905, BEH_07960, BEH_19645; ribonucleoside-diphosphate reductase beta chain: BEH_06910, BEH_07965.
Step 2: dADP <=> dATP. ATP + dADP <=> ADP + dATP (R01137, EC 2.7.4.6). Catalysed by nucleoside-diphosphate kinase: BEH_18865.
Step 3: New starting compound: GDP => dGDP. dGDP + Thioredoxin disulfide + H2O <=> GDP + Thioredoxin (R02019, EC 1.17.4.1). Catalysed by ribonucleoside-diphosphate reductase alpha chain: BEH_06905, BEH_07960, BEH_19645; ribonucleoside-diphosphate reductase beta chain: BEH_06910, BEH_07965.
Step 4: dGDP <=> dGTP. ATP + dGDP <=> ADP + dGTP (R01857, EC 2.7.4.6). Catalysed by nucleoside-diphosphate kinase: BEH_18865.
Step 5: New starting compound: CDP => dCDP. dCDP + Thioredoxin disulfide + H2O <=> Thioredoxin + CDP (R02024, EC 1.17.4.1). Catalysed by ribonucleoside-diphosphate reductase alpha chain: BEH_06905, BEH_07960, BEH_19645; ribonucleoside-diphosphate reductase beta chain: BEH_06910, BEH_07965.
Step 6: dCDP <=> dCTP. ATP + dCDP <=> ADP + dCTP (R02326, EC 2.7.4.6). Catalysed by nucleoside-diphosphate kinase: BEH_18865.
Step 7: New starting compound: UDP <=> dUDP. dUDP + Thioredoxin disulfide + H2O <=> Thioredoxin + UDP (R02018, EC 1.17.4.1). Catalysed by ribonucleoside-diphosphate reductase alpha chain: BEH_06905, BEH_07960, BEH_19645; ribonucleoside-diphosphate reductase beta chain: BEH_06910, BEH_07965.
Step 8: dUDP <=> dUTP. ATP + dUDP <=> ADP + dUTP (R02331, EC 2.7.4.6). Catalysed by nucleoside-diphosphate kinase: BEH_18865.

Guanine ribonucleotide biosynthesis, IMP => GDP,GTP (module M00050, complete in this genome):
Step 1: IMP => Xanthosine 5'-phosphate. IMP + NAD+ + H2O <=> Xanthosine 5'-phosphate + NADH + H+ (R01130, EC 1.1.1.205). Catalysed by IMP dehydrogenase: BEH_00075.
Step 2: Xanthosine 5'-phosphate => GMP. ATP + Xanthosine 5'-phosphate + Ammonia <=> AMP + Diphosphate + GMP (R01230, EC 6.3.5.2). Catalysed by GMP synthase (glutamine-hydrolysing): BEH_01785. Alternatively: ATP + Xanthosine 5'-phosphate + L-Glutamine + H2O <=> AMP + Diphosphate + GMP + L-Glutamate (R01231, EC 6.3.5.2). Catalysed by GMP synthase (glutamine-hydrolysing): BEH_01785.
Step 3: GMP <=> GDP. ATP + GMP <=> ADP + GDP (R00332, EC 2.7.4.8). Catalysed by guanylate kinase: BEH_18460.
Step 4: GDP <=> GTP. ATP + GDP <=> ADP + GTP (R00330, EC 2.7.4.6). Catalysed by nucleoside-diphosphate kinase: BEH_18865.

Pyrimidine ribonucleotide biosynthesis, UMP => UDP/UTP,CDP/CTP (module M00052, complete in this genome):
Step 1: UMP <=> UDP. ATP + UMP <=> ADP + UDP (R00158, EC 2.7.4.22). Catalysed by uridylate kinase: BEH_18060.
Step 2: UDP <=> UTP. ATP + UDP <=> ADP + UTP (R00156, EC 2.7.4.6). Catalysed by nucleoside-diphosphate kinase: BEH_18865.
Step 3: UTP => CTP. ATP + UTP + Ammonia <=> ADP + Orthophosphate + CTP (R00571, EC 6.3.4.2). Catalysed by CTP synthase: BEH_23550. Alternatively: ATP + UTP + L-Glutamine + H2O <=> ADP + Orthophosphate + CTP + L-Glutamate (R00573, EC 6.3.4.2). Catalysed by CTP synthase: BEH_23550.
Step 4: CTP <=> CDP. ATP + CDP <=> ADP + CTP (R00570, EC 2.7.4.6). Catalysed by nucleoside-diphosphate kinase: BEH_18865.

Adenine ribonucleotide degradation, AMP => Urate (module M00958, complete in this genome):
Step 1: AMP => IMP. Reaction R00181. No gene is listed for this step.
Step 2: IMP => Inosine. IMP + H2O <=> Inosine + Orthophosphate (R01126, EC 3.1.3.5). Catalysed by 5'-nucleotidase: BEH_01840, BEH_06365; 5'/3'-nucleotidase: BEH_04160; 5'-nucleotidase / UDP-sugar diphosphatase: BEH_04950.
Step 3: From the substrate of step 1: AMP => Adenosine. AMP + H2O <=> Adenosine + Orthophosphate (R00183, EC 3.1.3.5). Catalysed by 5'-nucleotidase: BEH_01840, BEH_06365; 5'/3'-nucleotidase: BEH_04160; 5'-nucleotidase / UDP-sugar diphosphatase: BEH_04950.
Step 4: Adenosine => Inosine. Adenosine + H2O <=> Inosine + Ammonia (R01560, EC 3.5.4.4). Catalysed by purine-nucleoside/S-methyl-5'-thioadenosine phosphorylase / adenosine deaminase: BEH_18580.
Step 5: Inosine <=> Hypoxanthine. Inosine + Orthophosphate <=> Hypoxanthine + alpha-D-Ribose 1-phosphate (R01863, EC 2.4.2.1). Catalysed by purine-nucleoside phosphorylase: BEH_19215; purine-nucleoside phosphorylase: BEH_06285; purine-nucleoside/S-methyl-5'-thioadenosine phosphorylase / adenosine deaminase: BEH_18580.
Step 6: Hypoxanthine => Xanthine. Hypoxanthine + NAD+ + H2O <=> Xanthine + NADH + H+ (R01768, EC 1.17.1.4). Catalysed by xanthine dehydrogenase molybdenum-binding subunit: BEH_09825; xanthine dehydrogenase FAD-binding subunit: BEH_24270; xanthine dehydrogenase iron-sulfur-binding subunit: BEH_09830.
Step 7: Xanthine => Urate. Xanthine + NAD+ + H2O <=> Urate + NADH + H+ (R02103, EC 1.17.1.4). Catalysed by xanthine dehydrogenase molybdenum-binding subunit: BEH_09825; xanthine dehydrogenase FAD-binding subunit: BEH_24270; xanthine dehydrogenase iron-sulfur-binding subunit: BEH_09830.

Adenine ribonucleotide biosynthesis, IMP => ADP,ATP (module M00049, complete in this genome):
Step 1: IMP => N6-(1,2-Dicarboxyethyl)-AMP. GTP + IMP + L-Aspartate <=> GDP + Orthophosphate + N6-(1,2-Dicarboxyethyl)-AMP (R01135, EC 6.3.4.4). Catalysed by adenylosuccinate synthase: BEH_24015.
Step 2: N6-(1,2-Dicarboxyethyl)-AMP => AMP. N6-(1,2-Dicarboxyethyl)-AMP <=> Fumarate + AMP (R01083, EC 4.3.2.2). Catalysed by adenylosuccinate lyase: BEH_01860.
Step 3: AMP <=> ADP. ATP + AMP <=> 2 ADP (R00127, EC 2.7.4.3). Catalysed by adenylate kinase: BEH_00800.
Step 4: ADP <=> ATP. ATP + NDP <=> ADP + Nucleoside triphosphate (R00331, EC 2.7.4.6). Catalysed by nucleoside-diphosphate kinase: BEH_18865.

Pyrimidine deoxyribonucleotide biosynthesis, UDP => dTTP (module M00938, partly present):
Step 1: UDP <=> dUDP. Reaction R02018 (BEH_06905, BEH_07960, BEH_19645, BEH_06910, BEH_07965), as in step 7 of module M00053.
Step 2: dUDP <=> dUTP. Reaction R02331 (BEH_18865), as in step 8 of module M00053.
Step 3: dUTP => dUMP. Reaction R02100. No gene is listed for this step.
Step 4: dUMP => dTMP. dUMP + 5,10-Methylenetetrahydrofolate <=> Dihydrofolate + dTMP (R02101, EC 2.1.1.45). Catalysed by thymidylate synthase: BEH_06120, BEH_07995.
Step 5: dTMP => dTDP. ATP + dTMP <=> ADP + dTDP (R02094, EC 2.7.4.9). Catalysed by dTMP kinase: BEH_00250.
Step 6: dTDP <=> dTTP. ATP + dTDP <=> ADP + dTTP (R02093, EC 2.7.4.6). Catalysed by nucleoside-diphosphate kinase: BEH_18865.

Guanine ribonucleotide degradation, GMP => Urate (module M00959, partly present):
Step 1: GMP => Guanosine. GMP + H2O <=> Guanosine + Orthophosphate (R01227, EC 3.1.3.5). Catalysed by 5'-nucleotidase: BEH_01840, BEH_06365; 5'/3'-nucleotidase: BEH_04160; 5'-nucleotidase / UDP-sugar diphosphatase: BEH_04950.
Step 2: Guanosine <=> Guanine. Guanosine + Orthophosphate <=> Guanine + alpha-D-Ribose 1-phosphate (R02147, EC 2.4.2.1). Catalysed by purine-nucleoside phosphorylase: BEH_19215; purine-nucleoside phosphorylase: BEH_06285; purine-nucleoside/S-methyl-5'-thioadenosine phosphorylase / adenosine deaminase: BEH_18580.
Step 3: Guanine => Xanthine. Reaction R01676. No gene is listed for this step.
Step 4: Xanthine => Urate. Reaction R02103 (BEH_09825, BEH_24270, BEH_09830), as in step 7 of module M00958.

Further reactions:
  Adenine <=> AMP. AMP + Diphosphate <=> Adenine + 5-Phospho-alpha-D-ribose 1-diphosphate (R00190, EC 2.4.2.7). Catalysed by adenine phosphoribosyltransferase: BEH_20430.
  Adenine => Hypoxanthine. Adenine + H2O <=> Hypoxanthine + Ammonia (R01244, EC 3.5.4.2). Catalysed by adenine deaminase: BEH_01910.
  Hypoxanthine => IMP. IMP + Diphosphate <=> Hypoxanthine + 5-Phospho-alpha-D-ribose 1-diphosphate (R01132, EC 2.4.2.8). Catalysed by hypoxanthine phosphoribosyltransferase: BEH_00460.
  GMP => IMP. IMP + Ammonia + NADP+ <=> GMP + NADPH + H+ (R01134, EC 1.7.1.7). Catalysed by GMP reductase: BEH_16695.
  Deoxyguanosine => dGMP. ATP + Deoxyguanosine <=> ADP + dGMP (R01967, EC 2.7.1.113). Catalysed by deoxyguanosine kinase: BEH_00110.
  dGMP => Deoxyguanosine. dGMP + H2O <=> Deoxyguanosine + Orthophosphate (R01968, EC 3.1.3.5). Catalysed by 5'-nucleotidase: BEH_01840, BEH_06365; 5'/3'-nucleotidase: BEH_04160; 5'-nucleotidase / UDP-sugar diphosphatase: BEH_04950.
  Deoxyguanosine <=> Guanine. Deoxyguanosine + Orthophosphate <=> Guanine + 2-Deoxy-D-ribose 1-phosphate (R01969, EC 2.4.2.1). Catalysed by purine-nucleoside phosphorylase: BEH_19215; purine-nucleoside phosphorylase: BEH_06285.
  Guanine => GMP. GMP + Diphosphate <=> Guanine + 5-Phospho-alpha-D-ribose 1-diphosphate (R01229, EC 2.4.2.22, 2.4.2.8). Catalysed by hypoxanthine phosphoribosyltransferase: BEH_00460; xanthine phosphoribosyltransferase: BEH_05895.
  dGMP <=> dGDP. ATP + dGMP <=> ADP + dGDP (R02090, EC 2.7.4.8). Catalysed by guanylate kinase: BEH_18460.
  Uracil => UMP. UMP + Diphosphate <=> Uracil + 5-Phospho-alpha-D-ribose 1-diphosphate (R00966, EC 2.4.2.9). Catalysed by uracil phosphoribosyltransferase: BEH_23435; pyrimidine operon attenuation protein / uracil phosphoribosyltransferase: BEH_18530.
  UMP => Uridine. UMP + H2O <=> Uridine + Orthophosphate (R00963, EC 3.1.3.5). Catalysed by 5'-nucleotidase: BEH_01840, BEH_06365; 5'/3'-nucleotidase: BEH_04160; 5'-nucleotidase / UDP-sugar diphosphatase: BEH_04950.
  Uridine => UMP. ATP + Uridine <=> ADP + UMP (R00964, EC 2.7.1.48). Catalysed by uridine kinase: BEH_20305.
  Uridine => UMP. GTP + Uridine <=> GDP + UMP (R00968, EC 2.7.1.48). Catalysed by uridine kinase: BEH_20305.
  Uridine <=> Uracil. Uridine + Orthophosphate <=> Uracil + alpha-D-Ribose 1-phosphate (R01876, EC 2.4.2.2). Catalysed by pyrimidine-nucleoside phosphorylase: deoA (BEH_19210).
  CMP => Cytidine. CMP + H2O <=> Cytidine + Orthophosphate (R00511, EC 3.1.3.5). Catalysed by 5'-nucleotidase: BEH_01840, BEH_06365; 5'/3'-nucleotidase: BEH_04160; 5'-nucleotidase / UDP-sugar diphosphatase: BEH_04950.
  Cytidine => CMP. ATP + Cytidine <=> ADP + CMP (R00513, EC 2.7.1.48). Catalysed by uridine kinase: BEH_20305.
  CMP <=> CDP. ATP + CMP <=> ADP + CDP (R00512, EC 2.7.4.25). Catalysed by CMP/dCMP kinase: BEH_18945.
  Cytidine => CMP. GTP + Cytidine <=> GDP + CMP (R00517, EC 2.7.1.48). Catalysed by uridine kinase: BEH_20305.
  Cytidine => Uridine. Cytidine + H2O <=> Uridine + Ammonia (R01878, EC 3.5.4.5). Catalysed by cytidine deaminase: BEH_20050.
  Cytidine <=> Cytosine. Cytidine + Orthophosphate <=> Cytosine + alpha-D-Ribose 1-phosphate (R02296, EC 2.4.2.2). Catalysed by pyrimidine-nucleoside phosphorylase: deoA.
  dCMP => dUMP. dCMP + H2O <=> dUMP + Ammonia (R01663, EC 3.5.4.12). Catalysed by dCMP deaminase: BEH_20195.
  dUMP => dUDP. ATP + dUMP <=> ADP + dUDP (R02098, EC 2.7.4.9). Catalysed by dTMP kinase: BEH_00250.
  dUMP => Deoxyuridine. dUMP + H2O <=> Deoxyuridine + Orthophosphate (R02102, EC 3.1.3.5). Catalysed by 5'-nucleotidase: BEH_01840, BEH_06365; 5'/3'-nucleotidase: BEH_04160; 5'-nucleotidase / UDP-sugar diphosphatase: BEH_04950.
  Deoxyuridine => dUMP. ATP + Deoxyuridine <=> ADP + dUMP (R02099, EC 2.7.1.21). Catalysed by thymidine kinase: BEH_23490.
  dCMP => Deoxycytidine. dCMP + H2O <=> Deoxycytidine + Orthophosphate (R01664, EC 3.1.3.5). Catalysed by 5'-nucleotidase: BEH_01840, BEH_06365; 5'/3'-nucleotidase: BEH_04160; 5'-nucleotidase / UDP-sugar diphosphatase: BEH_04950.
  Deoxycytidine => dCMP. ATP + Deoxycytidine <=> ADP + dCMP (R01666, EC 2.7.1.74). Catalysed by deoxyadenosine/deoxycytidine kinase: BEH_00105.
  dCMP <=> dCDP. ATP + dCMP <=> ADP + dCDP (R01665, EC 2.7.4.25). Catalysed by CMP/dCMP kinase: BEH_18945.
  Deoxycytidine => Deoxyuridine. Deoxycytidine + H2O <=> Deoxyuridine + Ammonia (R02485, EC 3.5.4.5). Catalysed by cytidine deaminase: BEH_20050.
  dTMP => Thymidine. dTMP + H2O <=> Thymidine + Orthophosphate (R01569, EC 3.1.3.5). Catalysed by 5'-nucleotidase: BEH_01840, BEH_06365; 5'/3'-nucleotidase: BEH_04160; 5'-nucleotidase / UDP-sugar diphosphatase: BEH_04950.
  Thymidine => dTMP. ATP + Thymidine <=> ADP + dTMP (R01567, EC 2.7.1.21). Catalysed by thymidine kinase: BEH_23490.
  Thymidine <=> Thymine. Thymidine + Orthophosphate <=> Thymine + 2-Deoxy-D-ribose 1-phosphate (R01570, EC 2.4.2.2). Catalysed by pyrimidine-nucleoside phosphorylase: deoA.
  dTTP => dTMP. dTTP + H2O <=> dTMP + Diphosphate (R11323, EC 3.6.1.-). Catalysed by nucleoside triphosphate pyrophosphatase: BEH_20620.
  Adenosine <=> Adenine. Adenosine + Orthophosphate <=> Adenine + alpha-D-Ribose 1-phosphate (R01561, EC 2.4.2.1). Catalysed by purine-nucleoside phosphorylase: BEH_19215; purine-nucleoside phosphorylase: BEH_06285; purine-nucleoside/S-methyl-5'-thioadenosine phosphorylase / adenosine deaminase: BEH_18580.
  Xanthine => Xanthosine 5'-phosphate. Xanthosine 5'-phosphate + Diphosphate <=> Xanthine + 5-Phospho-alpha-D-ribose 1-diphosphate (R02142, EC 2.4.2.22, 2.4.2.8). Catalysed by hypoxanthine phosphoribosyltransferase: BEH_00460; xanthine phosphoribosyltransferase: BEH_05895.
  Xanthosine 5'-phosphate => Xanthosine. Xanthosine 5'-phosphate + H2O <=> Xanthosine + Orthophosphate (R02719, EC 3.1.3.5). Catalysed by 5'-nucleotidase: BEH_01840, BEH_06365; 5'/3'-nucleotidase: BEH_04160; 5'-nucleotidase / UDP-sugar diphosphatase: BEH_04950.
  Xanthosine <=> Xanthine. Xanthosine + Orthophosphate <=> Xanthine + alpha-D-Ribose 1-phosphate (R02297, EC 2.4.2.1). Catalysed by purine-nucleoside phosphorylase: BEH_19215; purine-nucleoside phosphorylase: BEH_06285.
  UTP => UMP. UTP + H2O <=> UMP + Diphosphate (R00662, EC 3.6.1.-). Catalysed by nucleoside triphosphate pyrophosphatase: BEH_20620.
  CTP => CMP. CTP + H2O <=> CMP + Diphosphate (R00515, EC 3.6.1.-). Catalysed by nucleoside triphosphate pyrophosphatase: BEH_20620.
  XTP => Xanthosine 5'-phosphate. XTP + H2O <=> Xanthosine 5'-phosphate + Diphosphate (R02720, EC 3.6.1.66). Catalysed by XTP/dITP diphosphohydrolase: BEH_20825.
  dIDP <=> dITP. ATP + dIDP <=> ADP + dITP (R03530, EC 2.7.4.6). Catalysed by nucleoside-diphosphate kinase: BEH_18865.
  dITP => 2'-Deoxyinosine 5'-phosphate. dITP + H2O <=> 2'-Deoxyinosine 5'-phosphate + Diphosphate (R03531, EC 3.6.1.66). Catalysed by XTP/dITP diphosphohydrolase: BEH_20825.
  2'-Deoxyinosine 5'-phosphate => Deoxyinosine. 2'-Deoxyinosine 5'-phosphate + H2O <=> Deoxyinosine + Orthophosphate (R12958, EC 3.1.3.5). Catalysed by 5'-nucleotidase: BEH_01840, BEH_06365; 5'/3'-nucleotidase: BEH_04160; 5'-nucleotidase / UDP-sugar diphosphatase: BEH_04950.
  Deoxyinosine <=> Hypoxanthine. Deoxyinosine + Orthophosphate <=> Hypoxanthine + 2-Deoxy-D-ribose 1-phosphate (R02748, EC 2.4.2.1). Catalysed by purine-nucleoside phosphorylase: BEH_19215; purine-nucleoside phosphorylase: BEH_06285.
  XTP => XDP. XTP + H2O <=> XDP + Orthophosphate (R12589, EC 3.6.1.73). Catalysed by inosine/xanthosine triphosphatase: yjjX (BEH_21425).
  ITP => IDP. ITP + H2O <=> IDP + Orthophosphate (R00719, EC 3.6.1.73). Catalysed by inosine/xanthosine triphosphatase: yjjX.
  IDP <=> ITP. ATP + IDP <=> ADP + ITP (R00722, EC 2.7.4.6). Catalysed by nucleoside-diphosphate kinase: BEH_18865.
  dAMP <=> dADP. ATP + dAMP <=> ADP + dADP (R01547, EC 2.7.4.3). Catalysed by adenylate kinase: BEH_00800.
  dAMP => Deoxyadenosine. dAMP + H2O <=> Deoxyadenosine + Orthophosphate (R02088, EC 3.1.3.5). Catalysed by 5'-nucleotidase: BEH_01840, BEH_06365; 5'/3'-nucleotidase: BEH_04160; 5'-nucleotidase / UDP-sugar diphosphatase: BEH_04950.
  Deoxyadenosine => dAMP. ATP + Deoxyadenosine <=> ADP + dAMP (R02089, EC 2.7.1.76). Catalysed by deoxyadenosine/deoxycytidine kinase: BEH_00105.
  Deoxyadenosine <=> Adenine. Deoxyadenosine + Orthophosphate <=> Adenine + 2-Deoxy-D-ribose 1-phosphate (R02557, EC 2.4.2.1). Catalysed by purine-nucleoside phosphorylase: BEH_19215; purine-nucleoside phosphorylase: BEH_06285.

Modules complete in this genome:
  Adenine ribonucleotide biosynthesis, IMP => ADP,ATP (M00049)
  Guanine ribonucleotide biosynthesis, IMP => GDP,GTP (M00050)
  Pyrimidine ribonucleotide biosynthesis, UMP => UDP/UTP,CDP/CTP (M00052)
  Deoxyribonucleotide biosynthesis, ADP/GDP/CDP/UDP => dATP/dGTP/dCTP/dUTP (M00053)
  Adenine ribonucleotide degradation, AMP => Urate (M00958)
